One subsystem of AGORA 1.03 Clostridium methylpentosum R2, DSM 5476, a genome-scale metabolic model of Clostridium methylpentosum R2, DSM 5476: 13 reactions and 16 genes.

1. N-acetylornithine carbamoyltransferase
   N(2)-acetyl-L-ornithine + Carbamoyl phosphate => N-Acetyl-L-citrulline + phosphate  (cytosol)
   Genes: 537013.3.peg.217

2. acetylornithine transaminase, EC 2.6.1.11
   N(2)-acetyl-L-ornithine + 2-Oxoglutarate <=> 2-acetamido-5-oxopentanoate + L-glutamate(1-)  (cytosol)
   Genes: 537013.3.peg.2373

3. glutamate 5-kinase, EC 2.7.2.11
   ATP + L-glutamate(1-) => ADP + L-Glutamate 5-phosphate  (cytosol)
   Genes: 537013.3.peg.1057 or 537013.3.peg.1597

4. Glutamate-5-semialdehyde dehydrogenase, reversible
   L-Glutamate 5-phosphate + H+ + NADPH <=> L-Glutamate 5-semialdehyde + NADP+ + phosphate  (cytosol)
   Genes: 537013.3.peg.1058

5. ornithine transacetylase, EC 2.3.1.35
   N(2)-acetyl-L-ornithine + L-glutamate(1-) <=> N-acetyl-L-glutamate(2-) + Ornithine  (cytosol)
   Genes: 537013.3.peg.2370

6. acetylglutamate kinase, EC 2.7.2.8
   N-acetyl-L-glutamate(2-) + ATP => N-acetyl-L-gamma-glutamyl phosphate(3-) + ADP  (cytosol)
   Genes: 537013.3.peg.2371

7. Adenosylmethionine decarboxylase
   S-Adenosyl-L-methionine + H+ <=> S-Adenosylmethioninamine + CO2  (cytosol)
   Genes: 537013.3.peg.1505

8. arginine decarboxylase, EC 4.1.1.19
   L-argininium(1+) + H+ => agmatinium(2+) + CO2  (cytosol)
   Genes: 537013.3.peg.1506

9. agmatinase, EC 3.5.3.11
   agmatinium(2+) + H2O => Putrescine + Urea  (cytosol)
   Genes: 537013.3.peg.1508

10. L-Erythro-4-Hydroxyglutamate:2-Oxoglutarate Aminotransferase, EC 2.6.1.23
   2-Oxoglutarate + erythro-4-hydroxy-L-glutamate(1-) => 4-hydroxy-2-oxoglutarate(2-) + L-glutamate(1-)  (cytosol)
   Genes: 537013.3.peg.1223 or 537013.3.peg.13 or 537013.3.peg.2068 or 537013.3.peg.230

11. methylthioadenosine nucleosidase, EC 3.2.2.16, 3.2.2.9
   5-Methylthioadenosine + H2O => 5-Methylthio-D-ribose + Adenine  (cytosol)
   Genes: 537013.3.peg.975

12. L-ProlineNADP+ 5-oxidoreductase
   NADP+ + L-proline <=> 1-Pyrroline-5-carboxylate + 2 H+ + NADPH  (cytosol)
   Genes: 537013.3.peg.1978

13. L-ProlineNAD+ 5-Oxidoreductase, EC 1.5.1.2, 1.5.99.8
   NAD+ + L-proline => 1-Pyrroline-5-carboxylate + 2 H+ + NADH  (cytosol)
   Genes: 537013.3.peg.1978

Subsystem: Arginine and proline metabolism